# Metabolic pathways - Virgibacillus sp. 6R (part 8 of 8)
KEGG pathway vig01100
Organism: Virgibacillus sp. 6R (Prokaryotes > Bacteria > Bacilli > Virgibacillus)
Projected from a reference pathway through KEGG orthologs, so not all of it need apply to this organism.

[Further reactions]
- Maltose 6'-phosphate <=> D-Glucose 6-phosphate. H2O + Maltose 6'-phosphate <=> D-Glucose + D-Glucose 6-phosphate (R00838, EC 3.2.1.122). Catalysed by maltose-6'-phosphate glucosidase: BKP57_07675, BKP57_08875, BKP57_09745, BKP57_10715.
- D-Sorbitol <=> D-Fructose. D-Sorbitol + NAD+ <=> D-Fructose + NADH + H+ (R00875, EC 1.1.1.14). Catalysed by L-iditol 2-dehydrogenase: BKP57_15720.
- D-Ribose <=> D-Ribose 5-phosphate. ATP + D-Ribose <=> ADP + D-Ribose 5-phosphate (R01051, EC 2.7.1.15). Catalysed by ribokinase: BKP57_03885, BKP57_06960.
- ADP-ribose <=> D-Ribose 5-phosphate. ADP-ribose + H2O <=> AMP + D-Ribose 5-phosphate (R01054, EC 3.6.1.13, 3.6.1.-). Catalysed by ADP-ribose diphosphatase: BKP57_00510.
- Butanal <=> Butanoyl-CoA. Butanal + CoA + NAD+ <=> Butanoyl-CoA + NADH + H+ (R01172, EC 1.2.1.10, 1.2.1.87). Catalysed by acetaldehyde dehydrogenase (acetylating): BKP57_14165, BKP57_16060; acetaldehyde dehydrogenase / alcohol dehydrogenase: BKP57_02910; acetaldehyde/propanal dehydrogenase: BKP57_09385.
- O-Acetyl-L-homoserine <=> L-Homocysteine. O-Acetyl-L-homoserine + Hydrogen sulfide <=> L-Homocysteine + Acetate (R01287, EC 2.5.1.49). Catalysed by O-acetylhomoserine (thiol)-lyase: BKP57_08670.
- Acyl-[acyl-carrier protein] <=> trans-2,3-Dehydroacyl-[acyl-carrier protein]. Acyl-[acyl-carrier protein] + NADP+ <=> trans-2,3-Dehydroacyl-[acyl-carrier protein] + NADPH + H+ (R01404, EC 1.3.1.10). Catalysed by enoyl-[acyl-carrier protein] reductase I: BKP57_12075.
- 5-Methylcytosine <=> Thymine. 5-Methylcytosine + H2O <=> Thymine + Ammonia (R01411, EC 3.5.4.1). Catalysed by cytosine/creatinine deaminase: BKP57_16310.
- 2-Dehydro-3-deoxy-D-xylonate <=> Pyruvate. 2-Dehydro-3-deoxy-D-xylonate <=> Pyruvate + Glycolaldehyde (R01782, EC 4.1.2.28). Catalysed by 2-dehydro-3-deoxy-D-pentonate aldolase: BKP57_15530.
- Cob(I)alamin <=> Cobamide coenzyme. ATP + Cob(I)alamin <=> Triphosphate + Cobamide coenzyme (R01492, EC 2.5.1.17). Catalysed by cob(I)alamin adenosyltransferase: BKP57_05095.
- Deoxycytidine <=> dCMP. dCMP + H2O <=> Deoxycytidine + Orthophosphate (R01664, EC 3.1.3.5). Catalysed by 5'/3'-nucleotidase: BKP57_12135.
- Deoxycytidine <=> dCMP. ATP + Deoxycytidine <=> ADP + dCMP (R01666, EC 2.7.1.74). Catalysed by deoxyadenosine/deoxycytidine kinase: BKP57_10615.
- Butanoylphosphate <=> Butanoic acid. ATP + Butanoic acid <=> ADP + Butanoylphosphate (R01688, EC 2.7.2.7). Catalysed by butyrate kinase: BKP57_00605.
- (R)-S-Lactoylglutathione <=> (R)-Lactate. (R)-S-Lactoylglutathione + H2O <=> Glutathione + (R)-Lactate (R01736, EC 3.1.2.6). Catalysed by hydroxyacylglutathione hydrolase: BKP57_00850.
- O-Acetyl-L-homoserine <=> L-Homoserine. Acetyl-CoA + L-Homoserine <=> CoA + O-Acetyl-L-homoserine (R01776, EC 2.3.1.31). Catalysed by homoserine O-succinyltransferase/O-acetyltransferase: BKP57_10170.
- O-Acetyl-L-homoserine <=> L-Homocysteine. O-Acetyl-L-homoserine + Thiosulfate + Thioredoxin + H+ <=> L-Homocysteine + Sulfite + Thioredoxin disulfide + Acetate (R02026). Catalysed by cystathionine gamma-synthase: BKP57_05715; O-acetylhomoserine (thiol)-lyase: BKP57_08670.
- Imidazole-4-acetaldehyde <=> Imidazole-4-acetate. Imidazole-4-acetaldehyde + NAD+ + H2O <=> Imidazole-4-acetate + NADH + H+ (R04065, EC 1.2.1.3). Catalysed by aldehyde dehydrogenase (NAD+): BKP57_00545, BKP57_03305, BKP57_05580, BKP57_10040, BKP57_16000.
- (S)-Lactaldehyde <=> Methylglyoxal. (S)-Lactaldehyde + NADP+ <=> Methylglyoxal + NADPH + H+ (R02260, EC 1.1.1.283). Catalysed by methylglyoxal/glyoxal reductase: BKP57_16685.
- (S)-Lactaldehyde <=> Methylglyoxal. (S)-Lactaldehyde + NAD+ <=> Methylglyoxal + NADH + H+ (R10715, EC 1.1.1.6). Catalysed by glycerol dehydrogenase: BKP57_05455.
- Nicotinamide-beta-riboside <=> Nicotinamide. Nicotinamide-beta-riboside + Orthophosphate <=> Nicotinamide + alpha-D-Ribose 1-phosphate (R02294, EC 2.4.2.1). Catalysed by purine-nucleoside phosphorylase: BKP57_00475; purine-nucleoside phosphorylase: BKP57_03135.
- Nicotinamide-beta-riboside <=> Nicotinamide D-ribonucleotide. Nicotinamide D-ribonucleotide + H2O <=> Nicotinamide-beta-riboside + Orthophosphate (R02323, EC 3.1.3.5). Catalysed by 5'/3'-nucleotidase: BKP57_12135.
- Nicotinamide D-ribonucleotide <=> NAD+. ATP + Nicotinamide D-ribonucleotide <=> Diphosphate + NAD+ (R00137, EC 2.7.7.18). Catalysed by nicotinate-nucleotide adenylyltransferase: BKP57_01220.
- L-Rhamnose <=> L-Rhamnulose (R02437, EC 5.3.1.14). Catalysed by L-rhamnose isomerase: BKP57_14690.
- L-Rhamnulose <=> L-Rhamnulose 1-phosphate. ATP + L-Rhamnulose <=> ADP + L-Rhamnulose 1-phosphate (R03014, EC 2.7.1.5). Catalysed by rhamnulokinase: BKP57_11705, BKP57_14685.
- L-Rhamnulose 1-phosphate <=> Glycerone phosphate. L-Rhamnulose 1-phosphate <=> Glycerone phosphate + (S)-Lactaldehyde (R02263, EC 4.1.2.19). Catalysed by rhamnulose-1-phosphate aldolase: BKP57_14695.
- Deoxyuridine <=> dUMP. ATP + Deoxyuridine <=> ADP + dUMP (R02099, EC 2.7.1.21). Catalysed by thymidine kinase: BKP57_08350.
- Deoxyuridine <=> dUMP. dUMP + H2O <=> Deoxyuridine + Orthophosphate (R02102, EC 3.1.3.5). Catalysed by 5'/3'-nucleotidase: BKP57_12135.
- Deoxyuridine <=> Uracil. Deoxyuridine + Orthophosphate <=> Uracil + 2-Deoxy-D-ribose 1-phosphate (R02484, EC 2.4.2.2, 2.4.2.1). Catalysed by pyrimidine-nucleoside phosphorylase: deoA; purine-nucleoside phosphorylase: BKP57_00475; purine-nucleoside phosphorylase: BKP57_03135.
- beta-D-Fructose 6-phosphate <=> alpha-D-Glucose 6-phosphate. alpha-D-Glucose 6-phosphate <=> beta-D-Fructose 6-phosphate (R02740, EC 5.3.1.9). Catalysed by glucose-6-phosphate isomerase: BKP57_03100.
- 2-Deoxy-D-ribose 1-phosphate <=> 2-Deoxy-D-ribose 5-phosphate (R02749, EC 5.4.2.7). Catalysed by phosphopentomutase: BKP57_00480, BKP57_18915.
- 2-Deoxy-D-ribose 5-phosphate <=> D-Glyceraldehyde 3-phosphate. 2-Deoxy-D-ribose 5-phosphate <=> D-Glyceraldehyde 3-phosphate + Acetaldehyde (R01066, EC 4.1.2.4). Catalysed by deoxyribose-phosphate aldolase: BKP57_01115, BKP57_15725.
- 2-Deoxy-D-ribose 5-phosphate <=> Deoxyribose. 2-Deoxy-D-ribose 5-phosphate + ADP <=> Deoxyribose + ATP (R02750, EC 2.7.1.15). Catalysed by ribokinase: BKP57_03885, BKP57_06960.
- 3-Oxoacyl-[acyl-carrier protein] <=> (3R)-3-Hydroxyacyl-[acyl-carrier protein]. (3R)-3-Hydroxyacyl-[acyl-carrier protein] + NADP+ <=> 3-Oxoacyl-[acyl-carrier protein] + NADPH + H+ (R02767, EC 1.1.1.100). Catalysed by 3-oxoacyl-[acyl-carrier protein] reductase: BKP57_11675, BKP57_16110, BKP57_16970, BKP57_19745, BKP57_20235.
- (3R)-3-Hydroxyacyl-[acyl-carrier protein] <=> trans-2,3-Dehydroacyl-[acyl-carrier protein]. (3R)-3-Hydroxyacyl-[acyl-carrier protein] <=> trans-2,3-Dehydroacyl-[acyl-carrier protein] + H2O (R10208, EC 4.2.1.59). Catalysed by 3-hydroxyacyl-[acyl-carrier-protein] dehydratase: BKP57_08135.
- UDP-N-acetylmuramoyl-L-alanine <=> UDP-N-acetylmuramoyl-L-alanyl-D-glutamate. ATP + UDP-N-acetylmuramoyl-L-alanine + D-Glutamate <=> ADP + Orthophosphate + UDP-N-acetylmuramoyl-L-alanyl-D-glutamate (R02783, EC 6.3.2.9). Catalysed by UDP-N-acetylmuramoylalanine--D-glutamate ligase: murD (BKP57_19450).
- UDP-N-acetylmuramoyl-L-alanyl-gamma-D-glutamyl-L-lysine <=> UDPMurNAc(oyl-L-Ala-D-gamma-Glu-L-Lys-D-Ala-D-Ala). ATP + UDP-N-acetylmuramoyl-L-alanyl-gamma-D-glutamyl-L-lysine + D-Alanyl-D-alanine <=> ADP + Orthophosphate + UDPMurNAc(oyl-L-Ala-D-gamma-Glu-L-Lys-D-Ala-D-Ala) (R04573, EC 6.3.2.10). Catalysed by UDP-N-acetylmuramoyl-tripeptide--D-alanyl-D-alanine ligase: BKP57_19440.
- UDPMurNAc(oyl-L-Ala-D-gamma-Glu-L-Lys-D-Ala-D-Ala) <=> MurAc(oyl-L-Ala-D-gamma-Glu-L-Lys-D-Ala-D-Ala)-diphospho-undecaprenol. UDPMurNAc(oyl-L-Ala-D-gamma-Glu-L-Lys-D-Ala-D-Ala) + di-trans,poly-cis-Undecaprenyl phosphate <=> UMP + MurAc(oyl-L-Ala-D-gamma-Glu-L-Lys-D-Ala-D-Ala)-diphospho-undecaprenol (R05629, EC 2.7.8.13). Catalysed by phospho-N-acetylmuramoyl-pentapeptide-transferase: BKP57_19445.
- MurAc(oyl-L-Ala-D-gamma-Glu-L-Lys-D-Ala-D-Ala)-diphospho-undecaprenol <=> Undecaprenyl-diphospho-N-acetylmuramoyl-(N-acetylglucosamine)-L-alanyl-gamma-D-glutamyl-L-lysyl-D-alanyl-D-alanine. MurAc(oyl-L-Ala-D-gamma-Glu-L-Lys-D-Ala-D-Ala)-diphospho-undecaprenol + UDP-N-acetyl-alpha-D-glucosamine <=> Undecaprenyl-diphospho-N-acetylmuramoyl-(N-acetylglucosamine)-L-alanyl-gamma-D-glutamyl-L-lysyl-D-alanyl-D-alanine + UDP (R05662, EC 2.4.1.227). Catalysed by UDP-N-acetylglucosamine--N-acetylmuramyl-(pentapeptide) pyrophosphoryl-undecaprenol N-acetylglucosamine transferase: BKP57_04190.
- XTP <=> Xanthosine 5'-phosphate. XTP + H2O <=> Xanthosine 5'-phosphate + Diphosphate (R02720, EC 3.6.1.66). Catalysed by XTP/dITP diphosphohydrolase: BKP57_01810.
- Pantetheine <=> Pantetheine 4'-phosphate. ATP + Pantetheine <=> ADP + Pantetheine 4'-phosphate (R02971, EC 2.7.1.33). Catalysed by type III pantothenate kinase: BKP57_11095.
- 3-Mercaptolactate <=> Mercaptopyruvate. 3-Mercaptolactate + NAD+ <=> Mercaptopyruvate + NADH + H+ (R03104, EC 1.1.1.27). Catalysed by L-lactate dehydrogenase: BKP57_03395, BKP57_08450.
- UDP-N-acetylmuramoyl-L-alanine <=> UDP-N-acetylmuramate. ATP + UDP-N-acetylmuramate + L-Alanine <=> ADP + Orthophosphate + UDP-N-acetylmuramoyl-L-alanine (R03193, EC 6.3.2.8). Catalysed by UDP-N-acetylmuramate--alanine ligase: BKP57_02770.
- O-Acetyl-L-homoserine <=> L-Cystathionine. O-Acetyl-L-homoserine + L-Cysteine <=> L-Cystathionine + Acetate (R03217, EC 2.5.1.48). Catalysed by cystathionine gamma-synthase: BKP57_05715.
- 4-Trimethylammoniobutanal <=> 4-Trimethylammoniobutanoate. 4-Trimethylammoniobutanal + NAD+ + H2O <=> 4-Trimethylammoniobutanoate + NADH + H+ (R03283, EC 1.2.1.3). Catalysed by aldehyde dehydrogenase (NAD+): BKP57_00545, BKP57_03305, BKP57_05580, BKP57_10040, BKP57_16000.
- 3-Hydroxyphenylacetate <=> 3,4-Dihydroxyphenylacetate. 3-Hydroxyphenylacetate + Oxygen + NADH + H+ <=> 3,4-Dihydroxyphenylacetate + NAD+ + H2O (R03299, EC 1.14.14.9). Catalysed by 4-hydroxyphenylacetate 3-monooxygenase: BKP57_18425.
- 2',3'-Cyclic AMP <=> 3'-AMP. 2',3'-Cyclic AMP + H2O <=> 3'-AMP (R03537, EC 3.1.4.16). Catalysed by 2',3'-cyclic-nucleotide 2'-phosphodiesterase / 3'-nucleotidase: BKP57_07435; 2',3'-cyclic-nucleotide 2'-phosphodiesterase: BKP57_20280.
- 3'-AMP <=> Adenosine. 3'-AMP + H2O <=> Adenosine + Orthophosphate (R01562, EC 3.1.3.6). Catalysed by 2',3'-cyclic-nucleotide 2'-phosphodiesterase / 3'-nucleotidase: BKP57_07435; 5'/3'-nucleotidase: BKP57_12135.
- 2',3'-Cyclic UMP <=> 3'-UMP. 2',3'-Cyclic UMP + H2O <=> 3'-UMP (R03538, EC 3.1.4.16). Catalysed by 2',3'-cyclic-nucleotide 2'-phosphodiesterase / 3'-nucleotidase: BKP57_07435; 2',3'-cyclic-nucleotide 2'-phosphodiesterase: BKP57_20280.
- 3'-UMP <=> Uridine. 3'-UMP + H2O <=> Uridine + Orthophosphate (R01877, EC 3.1.3.6). Catalysed by 2',3'-cyclic-nucleotide 2'-phosphodiesterase / 3'-nucleotidase: BKP57_07435; 5'/3'-nucleotidase: BKP57_12135.
- Carbamate <=> Carbamoyl phosphate. ATP + Carbamate <=> ADP + Carbamoyl phosphate (R01395, EC 2.7.2.2, 6.3.5.5). Catalysed by carbamate kinase: BKP57_15695; carbamoyl-phosphate synthase large subunit: BKP57_04290, BKP57_19565; carbamoyl-phosphate synthase small subunit: BKP57_04295, BKP57_19560.
- L-Selenocysteine <=> L-Alanine + Hydrogen selenide. L-Selenocysteine + Reduced acceptor <=> Hydrogen selenide + L-Alanine + Acceptor (R03599, EC 4.4.1.16). Catalysed by cysteine desulfurase / selenocysteine lyase: BKP57_18200.
- Hydrogen selenide <=> Selenophosphoric acid. ATP + Hydrogen selenide + H2O <=> AMP + Selenophosphoric acid + Orthophosphate (R03595, EC 2.7.9.3). Catalysed by selenide, water dikinase: BKP57_03605.
- Phylloquinone <=> Phylloquinol. Phylloquinone + NADH + H+ <=> Phylloquinol + NAD+ (R03816, EC 1.6.5.2). Catalysed by NAD(P)H dehydrogenase (quinone): BKP57_09030; NAD(P)H dehydrogenase (quinone): BKP57_15580.
- Glutaminyl-tRNA <=> L-Glutamyl-tRNA(Gln). Glutaminyl-tRNA + L-Glutamate + Orthophosphate + ADP <=> L-Glutamyl-tRNA(Gln) + L-Glutamine + ATP + H2O (R03905, EC 6.3.5.7). Catalysed by aspartyl-tRNA(Asn)/glutamyl-tRNA(Gln) amidotransferase subunit A: BKP57_01765.
- L-Glutamyl-tRNA(Gln) <=> L-Glutamate. ATP + L-Glutamate + tRNA(Gln) <=> AMP + Diphosphate + L-Glutamyl-tRNA(Gln) (R03651, EC 6.1.1.24). Catalysed by nondiscriminating glutamyl-tRNA synthetase: BKP57_11250.
- 2',3'-Cyclic CMP <=> 3'-CMP. 2',3'-Cyclic CMP + H2O <=> 3'-CMP (R03929, EC 3.1.4.16). Catalysed by 2',3'-cyclic-nucleotide 2'-phosphodiesterase / 3'-nucleotidase: BKP57_07435; 2',3'-cyclic-nucleotide 2'-phosphodiesterase: BKP57_20280.
- 3'-CMP <=> Cytidine. 3'-CMP + H2O <=> Cytidine + Orthophosphate (R02370, EC 3.1.3.6). Catalysed by 2',3'-cyclic-nucleotide 2'-phosphodiesterase / 3'-nucleotidase: BKP57_07435; 5'/3'-nucleotidase: BKP57_12135.
- 3-Hydroxyisovaleryl-CoA <=> 3-Methylcrotonyl-CoA. 3-Hydroxyisovaleryl-CoA <=> 3-Methylcrotonyl-CoA + H2O (R04137, EC 4.2.1.17). Catalysed by enoyl-CoA hydratase: BKP57_15990.
- Globoside <=> alpha-D-Galactosyl-(1->4)-beta-D-galactosyl-(1->4)-beta-D-glucosyl-(1<->1)-ceramide. alpha-D-Galactosyl-(1->4)-beta-D-galactosyl-(1->4)-beta-D-glucosyl-(1<->1)-ceramide + N-Acetyl-D-galactosamine <=> Globoside + H2O (R04184, EC 3.2.1.52). Catalysed by hexosaminidase: BKP57_05100.
- (2S,3S)-3-Hydroxy-2-methylbutanoyl-CoA <=> 2-Methylacetoacetyl-CoA. (2S,3S)-3-Hydroxy-2-methylbutanoyl-CoA + NAD+ <=> 2-Methylacetoacetyl-CoA + NADH + H+ (R04203, EC 1.1.1.178, 1.1.1.35). Catalysed by 3-hydroxyacyl-CoA dehydrogenase / 3-hydroxy-2-methylbutyryl-CoA dehydrogenase: BKP57_16440.
- (2S,3S)-3-Hydroxy-2-methylbutanoyl-CoA <=> 2-Methylbut-2-enoyl-CoA. (2S,3S)-3-Hydroxy-2-methylbutanoyl-CoA <=> 2-Methylbut-2-enoyl-CoA + H2O (R04204, EC 4.2.1.17). Catalysed by enoyl-CoA hydratase: BKP57_15990.
- 2-Methylbut-2-enoyl-CoA <=> (S)-2-Methylbutanoyl-CoA. (S)-2-Methylbutanoyl-CoA + Acceptor <=> 2-Methylbut-2-enoyl-CoA + Reduced acceptor (R03172, EC 1.3.8.1, 1.3.8.7). Catalysed by butyryl-CoA dehydrogenase: BKP57_08405; acyl-CoA dehydrogenase: BKP57_16445.
- N-Acetyl-D-galactosaminyl-(N-acetylneuraminyl)-D-galactosyl-D-glucosylceramide <=> GM3. N-Acetyl-D-galactosaminyl-(N-acetylneuraminyl)-D-galactosyl-D-glucosylceramide + H2O <=> GM3 + N-Acetyl-D-galactosamine (R04586, EC 3.2.1.52). Catalysed by hexosaminidase: BKP57_05100.
- 3-(3-Hydroxyphenyl)propanoic acid <=> 3-(2,3-Dihydroxyphenyl)propanoate. 3-(3-Hydroxyphenyl)propanoic acid + Oxygen + NADH + H+ <=> 3-(2,3-Dihydroxyphenyl)propanoate + H2O + NAD+ (R06786, EC 1.14.13.127). Catalysed by 3-(3-hydroxy-phenyl)propionate hydroxylase: BKP57_15280.
- 5-Hydroxyindoleacetaldehyde <=> 5-Hydroxyindoleacetate. 5-Hydroxyindoleacetaldehyde + NAD+ + H2O <=> 5-Hydroxyindoleacetate + H+ + NADH (R04903, EC 1.2.1.3). Catalysed by aldehyde dehydrogenase (NAD+): BKP57_00545, BKP57_03305, BKP57_05580, BKP57_10040, BKP57_16000.
- L-Selenocysteine <=> L-Selenocystathionine. O-Phosphorylhomoserine + L-Selenocysteine <=> L-Selenocystathionine + Orthophosphate (R04944, EC 2.5.1.48). Catalysed by cystathionine gamma-synthase: BKP57_05715.
- L-Selenocystathionine <=> Selenohomocysteine. L-Selenocystathionine + H2O <=> Selenohomocysteine + Ammonia + Pyruvate (R04941, EC 4.4.1.13). Catalysed by cysteine-S-conjugate beta-lyase: BKP57_03110, BKP57_15060.
- Selenohomocysteine <=> L-Selenomethionine. Selenohomocysteine + 5-Methyltetrahydropteroyltri-L-glutamate <=> L-Selenomethionine + Tetrahydropteroyltri-L-glutamate (R09365, EC 2.1.1.13, 2.1.1.14). Catalysed by 5-methyltetrahydropteroyltriglutamate--homocysteine methyltransferase: BKP57_12025; methionine synthase / methylenetetrahydrofolate reductase (NADH): BKP57_12020.
- L-Selenomethionine <=> Selenomethionyl-tRNA(Met). ATP + L-Selenomethionine + tRNA(Met) <=> AMP + Diphosphate + Selenomethionyl-tRNA(Met) (R04773, EC 6.1.1.10). Catalysed by methionyl-tRNA synthetase: BKP57_06130, BKP57_10930, BKP57_15790.
- L-Selenocysteine <=> L-Selenocystathionine. O-Succinyl-L-homoserine + L-Selenocysteine <=> L-Selenocystathionine + Succinate (R04946, EC 2.5.1.48). Catalysed by cystathionine gamma-synthase: BKP57_05715.
- GA2 <=> Lactosylceramide. GA2 + H2O <=> Lactosylceramide + N-Acetyl-D-galactosamine (R03492, EC 3.2.1.52). Catalysed by hexosaminidase: BKP57_05100.
- 2',3'-Cyclic GMP <=> Guanosine 3'-phosphate. 2',3'-Cyclic GMP + H2O <=> Guanosine 3'-phosphate (R05135, EC 3.1.4.16). Catalysed by 2',3'-cyclic-nucleotide 2'-phosphodiesterase / 3'-nucleotidase: BKP57_07435; 2',3'-cyclic-nucleotide 2'-phosphodiesterase: BKP57_20280.
- Guanosine 3'-phosphate <=> Guanosine. Guanosine 3'-phosphate + H2O <=> Guanosine + Orthophosphate (R02148, EC 3.1.3.6). Catalysed by 2',3'-cyclic-nucleotide 2'-phosphodiesterase / 3'-nucleotidase: BKP57_07435; 5'/3'-nucleotidase: BKP57_12135.
- trans-3-Chloroacrylic acid <=> trans-3-Chloroallyl aldehyde. trans-3-Chloroallyl aldehyde + H2O <=> trans-3-Chloroacrylic acid + 2 H+ (R05237, EC 1.2.1.3). Catalysed by aldehyde dehydrogenase (NAD+): BKP57_00545, BKP57_03305, BKP57_05580, BKP57_10040, BKP57_16000.
- trans-3-Chloroallyl aldehyde <=> trans-3-Chloro-2-propene-1-ol. trans-3-Chloro-2-propene-1-ol + NAD+ <=> trans-3-Chloroallyl aldehyde + NADH + H+ (R05233, EC 1.1.1.1). Catalysed by acetaldehyde dehydrogenase / alcohol dehydrogenase: BKP57_02910; alcohol dehydrogenase: BKP57_12765.
- cis-3-Chloroacrylic acid <=> cis-3-Chloroallyl aldehyde. cis-3-Chloroallyl aldehyde + H2O <=> cis-3-Chloroacrylic acid + 2 H+ (R05238, EC 1.2.1.3). Catalysed by aldehyde dehydrogenase (NAD+): BKP57_00545, BKP57_03305, BKP57_05580, BKP57_10040, BKP57_16000.
- cis-3-Chloroallyl aldehyde <=> cis-3-Chloro-2-propene-1-ol. cis-3-Chloro-2-propene-1-ol + NAD+ <=> cis-3-Chloroallyl aldehyde + NADH + H+ (R05234, EC 1.1.1.1). Catalysed by acetaldehyde dehydrogenase / alcohol dehydrogenase: BKP57_02910; alcohol dehydrogenase: BKP57_12765.
- Chloroacetic acid <=> Chloroacetaldehyde. Chloroacetaldehyde + NAD+ + H2O <=> Chloroacetic acid + NADH + H+ (R05286, EC 1.2.1.3). Catalysed by aldehyde dehydrogenase (NAD+): BKP57_00545, BKP57_03305, BKP57_05580, BKP57_10040, BKP57_16000.
- 4-Chlorocatechol <=> 5-Chloro-2-hydroxymuconic semialdehyde. 4-Chlorocatechol + Oxygen <=> 5-Chloro-2-hydroxymuconic semialdehyde (R05406, EC 1.13.11.2). Catalysed by catechol 2,3-dioxygenase: BKP57_09410.
- D-Sorbitol <=> Sorbitol 6-phosphate. Protein N(pi)-phospho-L-histidine + D-Sorbitol <=> Protein histidine + Sorbitol 6-phosphate (R05820, EC 2.7.1.198). Catalysed by glucitol/sorbitol PTS system EIIA component: BKP57_15030; glucitol/sorbitol PTS system EIIB component: BKP57_15025; glucitol/sorbitol PTS system EIIC component: srlA (BKP57_15020).
- Sorbitol 6-phosphate <=> D-Fructose 6-phosphate. Sorbitol 6-phosphate + NAD+ <=> D-Fructose 6-phosphate + NADH + H+ (R07133, EC 1.1.1.140). Catalysed by sorbitol-6-phosphate 2-dehydrogenase: BKP57_15005.
- L-Allothreonine <=> Glycine. L-Allothreonine <=> Glycine + Acetaldehyde (R06171, EC 4.1.2.48). Catalysed by threonine aldolase: BKP57_04900.
- (R)-Lipoate <=> Lipoyl-AMP. ATP + (R)-Lipoate <=> Diphosphate + Lipoyl-AMP (R07770, EC 6.3.1.20). Catalysed by lipoate---protein ligase: BKP57_03790.
- N-Acetyl-D-galactosamine <=> N-Acetyl-D-galactosamine 6-phosphate. N-Acetyl-D-galactosamine + Protein N(pi)-phospho-L-histidine <=> N-Acetyl-D-galactosamine 6-phosphate + Protein histidine (R08366, EC 2.7.1.-). Catalysed by N-acetylgalactosamine PTS system EIIA component: BKP57_07750; N-acetylgalactosamine PTS system EIIB component: BKP57_07765; N-acetylgalactosamine PTS system EIIC component: BKP57_07760; N-acetylgalactosamine PTS system EIID component: BKP57_07755.
- D-Galactosamine <=> D-Galactosamine 6-phosphate. D-Galactosamine + Protein N(pi)-phospho-L-histidine <=> D-Galactosamine 6-phosphate + Protein histidine (R08367, EC 2.7.1.-). Catalysed by N-acetylgalactosamine PTS system EIIA component: BKP57_07750.
- Maltose 6'-phosphate <=> Maltose. Maltose 6'-phosphate + H2O <=> Maltose + Orthophosphate (R10486, EC 3.1.3.90). Catalysed by maltose 6'-phosphate phosphatase: BKP57_04405.
- Propane-1,2-diol <=> Hydroxyacetone. Propane-1,2-diol + NAD+ <=> Hydroxyacetone + NADH + H+ (R10717, EC 1.1.1.6). Catalysed by glycerol dehydrogenase: BKP57_05455.
- (S)-2-Aminobutanoate <=> 2-Oxobutanoate. (S)-2-Aminobutanoate + 2-Oxoglutarate <=> 2-Oxobutanoate + L-Glutamate (R10991, EC 2.6.1.42). Catalysed by branched-chain amino acid aminotransferase: BKP57_04590.
- (R)-Lipoate <=> Enzyme N6-(lipoyl)lysine. ATP + (R)-Lipoate + [Lipoyl-carrier protein]-L-lysine <=> Protein N6-(lipoyl)lysine + AMP + Diphosphate (R11143, EC 6.3.1.20). Catalysed by lipoate---protein ligase: BKP57_03790.
- Isomaltose <=> D-Glucose. Isomaltose + H2O <=> alpha-D-Glucose + D-Glucose (R01718, EC 3.2.1.10). Catalysed by oligo-1,6-glucosidase: BKP57_12935.
- Acyl-[acyl-carrier protein] <=> Acyl phosphate. Acyl-[acyl-carrier protein] + Orthophosphate <=> Acyl phosphate + Acyl-carrier protein (R12240, EC 2.3.1.274). Catalysed by phosphate acyltransferase: BKP57_19735.
- (R)-Lipoate <=> Lipoylprotein. ATP + (R)-Lipoate + Glycine cleavage system H <=> Lipoylprotein + AMP + Diphosphate (R12433, EC 6.3.1.20). Catalysed by lipoate---protein ligase: BKP57_03790.
- Dihydrolipoate <=> Dihydrolipoyl-AMP. ATP + Dihydrolipoate <=> Dihydrolipoyl-AMP + Diphosphate (R12434). Catalysed by lipoate---protein ligase: BKP57_03790.
- Acyl-[acyl-carrier protein] + Malonyl-[acyl-carrier protein] <=> 3-Oxoacyl-[acyl-carrier protein] + CO2 + Acyl-carrier protein (R02768, EC 2.3.1.179). Catalysed by 3-oxoacyl-[acyl-carrier-protein] synthase II: BKP57_03630.

[Other genes on the map]
- BKP57_08250: F0F1 ATP synthase subunit alpha [K02111; EC 7.1.2.2, 7.2.2.1]
- BKP57_08240: F0F1 ATP synthase subunit beta [K02112; EC 7.1.2.2, 7.2.2.1]
- BKP57_08255: F0F1 ATP synthase subunit delta [K02113]
- BKP57_08235: F0F1 ATP synthase subunit epsilon [K02114]
- BKP57_08245: F0F1 ATP synthase subunit gamma [K02115]
- BKP57_19295: cytochrome c oxidase subunit I [K02274; EC 7.1.1.9]
- BKP57_08535: cytochrome c oxidase subunit II [K02275; EC 7.1.1.9]
- BKP57_19290: cytochrome c oxidase subunit II [K02275; EC 7.1.1.9]
- BKP57_21075: cytochrome B5 [K02275; EC 7.1.1.9]
- BKP57_19300: cytochrome (ubi)quinol oxidase subunit III [K02276; EC 7.1.1.9]
- BKP57_19305: cytochrome c oxidase subunit IVB [K02277; EC 7.1.1.9]
- BKP57_08525: cytochrome aa3 quinol oxidase subunit III [K02299]
- BKP57_11710: fucose isomerase [K02431; EC 5.1.3.29]
- BKP57_11755: glucosamine-6-phosphate isomerase [K02564; EC 3.5.99.6]
- BKP57_17430: glucosamine-6-phosphate deaminase [K02564; EC 3.5.99.6]
- BKP57_02715: penicillin-binding protein [K03693]
- BKP57_03160: FAD-dependent oxidoreductase [K03885; EC 1.6.5.9]
- BKP57_18955: FAD-dependent oxidoreductase [K03885; EC 1.6.5.9]
- BKP57_00130: cytochrome b6 [K03887; EC 7.1.1.8]
- BKP57_00035: penicillin-binding protein [K05366; EC 2.4.99.28, 3.4.16.4]
- BKP57_00390: D-alanyl-D-alanine carboxypeptidase [K07258; EC 3.4.16.4]
- BKP57_00465: D-alanyl-D-alanine carboxypeptidase [K07258; EC 3.4.16.4]
- BKP57_10545: D-alanyl-D-alanine carboxypeptidase [K07258; EC 3.4.16.4]
- BKP57_10185: D-alanyl-D-alanine carboxypeptidase/D-alanyl-D-alanine-endopeptidase [K07259; EC 3.4.16.4, 3.4.21.-]
- BKP57_18930: D-alanyl-D-alanine carboxypeptidase/D-alanyl-D-alanine-endopeptidase [K07259; EC 3.4.16.4, 3.4.21.-]
- BKP57_10725: carboxypeptidase [K07260; EC 3.4.17.14]
- BKP57_13965: hypothetical protein [K07260; EC 3.4.17.14]
- BKP57_19425: penicillin-binding protein [K08724]
- BKP57_06160: hypothetical protein [K10531; EC 1.14.13.195, 1.14.13.196]
- BKP57_03820: penicillin-binding protein [K12555; EC 2.4.99.28, 3.4.16.4]
- BKP57_18845: choloylglycine hydrolase [K19200]
- BKP57_08455: monofunctional biosynthetic peptidoglycan transglycosylase [K21464; EC 2.4.99.28, 3.4.16.4]
- BKP57_00920: penicillin-binding protein [K21465]
- BKP57_04775: penicillin-binding protein [K21465]
- BKP57_05785: tyrosine decarboxylase [K22330; EC 4.1.1.25]

[Modules complete in this genome]
- Lysine biosynthesis, DAP aminotransferase pathway, aspartate => lysine (M00527)
- Valine/isoleucine biosynthesis, pyruvate => valine / 2-oxobutanoate => isoleucine (M00019)
- Cysteine biosynthesis, serine => cysteine (M00021)
- Shikimate pathway, phosphoenolpyruvate + erythrose-4P => chorismate (M00022)
- Tryptophan biosynthesis, chorismate => tryptophan (M00023)
- Riboflavin biosynthesis, plants and bacteria, GTP => riboflavin/FMN/FAD (M00125)
- C10-C20 isoprenoid biosynthesis, bacteria (M00364)
- Histidine biosynthesis, PRPP => histidine (M00026)
- De novo purine biosynthesis, PRPP + glutamine => IMP (M00048)
- Adenine ribonucleotide biosynthesis, IMP => ADP,ATP (M00049)
- Guanine ribonucleotide biosynthesis, IMP => GDP,GTP (M00050)
- Pyrimidine ribonucleotide biosynthesis, UMP => UDP/UTP,CDP/CTP (M00052)
- Ectoine biosynthesis, aspartate => ectoine (M00033)
- Deoxyribonucleotide biosynthesis, ADP/GDP/CDP/UDP => dATP/dGTP/dCTP/dUTP (M00053)
- beta-Oxidation, acyl-CoA synthesis (M00086)
- C1-unit interconversion, prokaryotes (M00140)
- Formaldehyde assimilation, ribulose monophosphate pathway (M00345)
- Histidine degradation, histidine => N-formiminoglutamate => glutamate (M00045)
- Citrate cycle, first carbon oxidation, oxaloacetate => 2-oxoglutarate (M00010)
- Citrate cycle, second carbon oxidation, 2-oxoglutarate => oxaloacetate (M00011)
- Glyoxylate cycle (M00012)
- Glycolysis, core module involving three-carbon compounds (M00002)
- Gluconeogenesis, oxaloacetate => fructose-6P (M00003)
- PRPP biosynthesis, ribose-5P => PRPP (M00005)
- Pentose phosphate pathway, oxidative phase, glucose-6P => ribulose-5P (M00006)
- Glycolysis (Embden-Meyerhof pathway), glucose => pyruvate (M00001)
- NAD biosynthesis, aspartate => quinolinate => NAD (M00115)
- Menaquinone biosynthesis, chorismate (+ polyprenyl-PP) => menaquinol (M00116)
- Lysine biosynthesis, acetyl-DAP pathway, aspartate => lysine (M00525)
- Pentose phosphate pathway, non-oxidative phase, fructose-6P => ribose-5P (M00007)
- Citrate cycle (TCA cycle, Krebs cycle) (M00009)
- Proline biosynthesis, glutamate => proline (M00015)
- Methionine biosynthesis, aspartate => homoserine => methionine (M00017)
- Threonine biosynthesis, aspartate => homoserine => threonine (M00018)
- Coenzyme A biosynthesis, pantothenate => CoA (M00120)
- Assimilatory sulfate reduction, sulfate => H2S (M00176)
- Cytochrome bc1 complex respiratory unit (M00151)
- Cytochrome c oxidase, prokaryotes (M00155)
- UDP-Glc biosynthesis, Glc => UDP-Glc (M00549)
- Betaine biosynthesis, choline => betaine (M00555)
- Glycine cleavage system (M00621)
- Galactose degradation, Leloir pathway, galactose => alpha-D-glucose-1P (M00632)
- Cytochrome aa3-600 menaquinol oxidase (M00416)
- UDP-Gal biosynthesis, Gal => UDP-Gal (M00554)
- Isoleucine biosynthesis, threonine => 2-oxobutanoate => isoleucine (M00570)
- Catechol meta-cleavage, catechol => acetyl-CoA / 4-methylcatechol => propanoyl-CoA (M00569)
- F-type ATPase, prokaryotes and chloroplasts (M00157)
- Phosphate acetyltransferase-acetate kinase pathway, acetyl-CoA => acetate (M00579)
- Pentose phosphate pathway, archaea, fructose-6P => ribose-5P (M00580)
- Leucine biosynthesis, 2-oxoisovalerate => 2-oxoisocaproate (M00432)
- Fatty acid biosynthesis, initiation (M00082)
- Fatty acid biosynthesis, elongation (M00083)
- Pyruvate oxidation, pyruvate => acetyl-CoA (M00307)
- beta-Oxidation (M00087)
- Phosphatidylethanolamine (PE) biosynthesis, PA => PS => PE (M00093)
- Arginine biosynthesis, ornithine => arginine (M00844)
- Siroheme biosynthesis, glutamyl-tRNA => siroheme (M00846)
- Lipoic acid biosynthesis, animals and bacteria, octanoyl-ACP => dihydrolipoyl-H => dihydrolipoyl-E2 (M00883)
- Pyrimidine deoxyribonucleotide biosynthesis, UDP => dTTP (M00938)
- Proline degradation, proline => glutamate (M00970)
- Proline metabolism (M00972)
- Heme biosynthesis, bacteria, glutamyl-tRNA => coproporphyrin III => heme (M00926)
- UDP-GlcNAc biosynthesis, prokaryotes, Fru-6P => UDP-GlcNAc (M00909)
- Pyridoxal phosphate biosynthesis, R5P + glyceraldehyde-3P + glutamine => pyridoxal-P (M00916)
- Thiamine salvage pathway, HMP/HET => TMP (M00899)
- UDP-MurNAc biosynthesis, Fru-6P => UDP-MurNAc (M00995)
- UDP-D-FucNAc4N biosynthesis, UDP-GlcNAc => UDP-D-FucNAc4N (M01037)
- Methylcitrate cycle (M00982)

[Related pathways]
- Glycolysis / Gluconeogenesis; Citrate cycle (TCA cycle); Pentose phosphate pathway; Pentose and glucuronate interconversions; Fructose and mannose metabolism; Galactose metabolism; Ascorbate and aldarate metabolism; Fatty acid biosynthesis; Fatty acid degradation; Steroid biosynthesis; Ubiquinone and other terpenoid-quinone biosynthesis; Oxidative phosphorylation; Arginine biosynthesis; Purine metabolism; Pyrimidine metabolism; Alanine, aspartate and glutamate metabolism; Glycine, serine and threonine metabolism; Monobactam biosynthesis; Cysteine and methionine metabolism; Valine, leucine and isoleucine degradation; Valine, leucine and isoleucine biosynthesis; Lysine biosynthesis; Lysine degradation; Penicillin and cephalosporin biosynthesis; Arginine and proline metabolism; Carbapenem biosynthesis; Histidine metabolism; Tyrosine metabolism; Phenylalanine metabolism; Benzoate degradation; Tryptophan metabolism; Phenylalanine, tyrosine and tryptophan biosynthesis; Novobiocin biosynthesis; beta-Alanine metabolism; Taurine and hypotaurine metabolism; Phosphonate and phosphinate metabolism; Selenocompound metabolism; Cyanoamino acid metabolism; D-Amino acid metabolism; Glutathione metabolism; Starch and sucrose metabolism; Other glycan degradation; Amino sugar and nucleotide sugar metabolism; Streptomycin biosynthesis; Polyketide sugar unit biosynthesis; Acarbose and validamycin biosynthesis; Lipopolysaccharide biosynthesis; O-Antigen nucleotide sugar biosynthesis; O-Antigen repeat unit biosynthesis; Exopolysaccharide biosynthesis; Peptidoglycan biosynthesis; Teichoic acid biosynthesis; Glycerolipid metabolism; Inositol phosphate metabolism; Glycerophospholipid metabolism; alpha-Linolenic acid metabolism; Sphingolipid metabolism; Pyruvate metabolism; Dioxin degradation; Xylene degradation; Chloroalkane and chloroalkene degradation; Naphthalene degradation; Aminobenzoate degradation; Glyoxylate and dicarboxylate metabolism; Propanoate metabolism; Styrene degradation; Butanoate metabolism; C5-Branched dibasic acid metabolism; One carbon pool by folate; Methane metabolism; Carbon fixation by Calvin cycle; Other carbon fixation pathways; Thiamine metabolism; Riboflavin metabolism; Vitamin B6 metabolism; Nicotinate and nicotinamide metabolism; Pantothenate and CoA biosynthesis; Biotin metabolism; Lipoic acid metabolism; Folate biosynthesis; Porphyrin metabolism; Terpenoid backbone biosynthesis; Pinene, camphor and geraniol degradation; Sesquiterpenoid and triterpenoid biosynthesis; Nitrogen metabolism; Sulfur metabolism; Biosynthesis of various plant secondary metabolites
